Cardiolipin Biosynthesis CL(20:5(5Z,8Z,11Z,14Z,17Z)/20:2(11Z,14Z)/18:2(9Z,12Z)/16:0) (SMP0247230)

Organism: Homo sapiens
Category: Metabolite Pathway / Metabolic

Description
Cardiolipin (CL) is an important component of the inner mitochondrial membrane where it constitutes about 20% of the total lipid composition. It is essential for the optimal function of numerous enzymes that are involved in mitochondrial energy metabolism (Wikipedia). Cardiolipin biosynthesis occurs mainly in the mitochondria, but there also exists an alternative synthesis route for CDP-diacylglycerol that takes place in the endoplasmic reticulum. This second route may supplement this pathway. All membrane-localized enzymes are coloured dark green in the image. First, dihydroxyacetone phosphate (or glycerone phosphate) from glycolysis is used by the cytosolic enzyme glycerol-3-phosphate dehydrogenase [NAD(+)] to synthesize sn-glycerol 3-phosphate. Second, the mitochondrial outer membrane enzyme glycerol-3-phosphate acyltransferase esterifies an acyl-group to the sn-1 position of sn-glycerol 3-phosphate to form 1-acyl-sn-glycerol 3-phosphate (lysophosphatidic acid or LPA). Third, the enzyme 1-acyl-sn-glycerol-3-phosphate acyltransferase converts LPA into phosphatidic acid (PA or 1,2-diacyl-sn-glycerol 3-phosphate) by esterifying an acyl-group to the sn-2 position of the glycerol backbone. PA is then transferred to the inner mitochondrial membrane to continue cardiolipin synthesis. Fourth, magnesium-dependent phosphatidate cytidylyltransferase catalyzes the conversion of PA into CDP-diacylglycerol. Fifth, CDP-diacylglycerol--glycerol-3-phosphate 3-phosphatidyltransferase synthesizes phosphatidylglycerophosphate (PGP). Sixth, phosphatidylglycerophosphatase and protein-tyrosine phosphatase dephosphorylates PGP to form phosphatidylglycerol (PG). Last, cardiolipin synthase catalyzes the synthesis of cardiolipin by transferring a phosphatidyl group from a second CDP-diacylglycerol to PG. It requires a divalent metal cation cofactor.

Reactions among these elements
1. Dihydroxyacetone phosphate + NADH => Glycerol 3-phosphate + NAD; catalysed by Glycerol-3-phosphate dehydrogenase [NAD(+)], cytoplasmic (GPD1)
2. Eicosapentaenoyl-CoA + Glycerol 3-phosphate => Coenzyme A + LysoPA(20:5(5Z,8Z,11Z,14Z,17Z)/0:0); catalysed by Glycerol-3-phosphate acyltransferase (GPAM)

Proteins
Glycerol-3-phosphate dehydrogenase [NAD(+)], cytoplasmic (GPD1, P21695); 1-Acyl-sn-glycerol-3-phosphate acyltransferase epsilon (AGPAT5, Q9NUQ2); Phosphatidate cytidylyltransferase 2 (CDS2, O95674); CDP-diacylglycerol--glycerol-3-phosphate 3-phosphatidyltransferase, mitochondrial (PGS1, Q32NB8); Phosphatidylglycerophosphatase and protein-tyrosine phosphatase 1 (PTPMT1, Q8WUK0); Cardiolipin synthase (CRLS1, Q9UJA2); Glycerol-3-phosphate acyltransferase

Genes in the diagram
GPAM

Metabolites
CDP-DG(18:2(9Z,12Z)/16:0); Coenzyme A; Cytidine monophosphate; Cytidine triphosphate; Dihydroxyacetone phosphate; Eicosadienoyl-CoA; Eicosapentaenoyl-CoA; Glycerol 3-phosphate; Hydrogen Ion; LysoPA(20:5(5Z,8Z,11Z,14Z,17Z)/0:0); NAD; NADH; PA(20:5(5Z,8Z,11Z,14Z,17Z)/20:2(11Z,14Z)); PG(16:0/16:0); Phosphate; Pyrophosphate; Water

References
PMID 16678169, PMID 21173190, PMID 22409430, PMID 18238778, PMID 16460752, PMID 24549054, PMID 7772607, PMID 14702039, PMID 17974005